One subsystem of Path2Models BMID000000142079, a genome-scale metabolic model of Alistipes shahii WAL 8301: 2 reactions and 1 gene.
The model assigns no subsystems; reactions are grouped by the KEGG pathway of their KEGG reaction, so a group may be only a fragment of its pathway. Arrows are two-way because the pipeline did not curate directions.

reaction | equation | compartment | EC | gene rule | PMID
L-Phenylalanine:2-oxoglutarate aminotransferase | 2-oxoglutarate + L-phenylalanine ⇌ keto-phenylpyruvate + L-glutamate | intracellular | 2.6.1.1, 2.6.1.24, 2.6.1.42, 2.6.1.5, 2.6.1.57, 2.6.1.58, 2.6.1.60, 2.6.1.7, 2.6.1.9 | AL1_26810 | -
L-phenylalanine:pyruvate aminotransferase | pyruvate + L-phenylalanine ⇌ keto-phenylpyruvate + L-alanine zwitterion | intracellular | 2.6.1.58 | AL1_26810 | -

Subsystem: Tropane, piperidine and pyridine alkaloid biosynthesis